# Streptomycin biosynthesis - Halomonas sp. KO116
KEGG pathway hak00521
Organism: Halomonas sp. KO116 (Prokaryotes > Bacteria > other Gammaproteobacteria > Halomonas)
The steps and any description are KEGG's general ones. This genome's genes are matched to them by orthology.
Class: Metabolism > Biosynthesis of other secondary metabolites

dTDP-L-Rha biosynthesis, Glc-1P => dTDP-L-Rha (module M00793, complete in this genome):
1) D-Glucose 1-phosphate => dTDP-glucose. dTTP + D-Glucose 1-phosphate <=> Diphosphate + dTDP-glucose (R02328, EC 2.7.7.24). Catalysed by glucose-1-phosphate thymidylyltransferase: KO116_02941.
2) dTDP-glucose => dTDP-4-oxo-6-deoxy-D-glucose. dTDP-glucose <=> dTDP-4-oxo-6-deoxy-D-glucose + H2O (R06513, EC 4.2.1.46). Catalysed by dTDP-glucose 4,6-dehydratase: KO116_02943.
3) dTDP-4-oxo-6-deoxy-D-glucose <=> dTDP-4-dehydro-beta-L-rhamnose (R06514, EC 5.1.3.13). Catalysed by dTDP-4-dehydrorhamnose 3,5-epimerase: KO116_02940.
4) dTDP-4-dehydro-beta-L-rhamnose => dTDP-L-rhamnose. dTDP-L-rhamnose + NADP+ <=> dTDP-4-dehydro-beta-L-rhamnose + NADPH + H+ (R02777, EC 1.1.1.133). Catalysed by dTDP-4-dehydrorhamnose reductase: KO116_02942, KO116_04221.

Further reactions:
D-Glucose 1-phosphate <=> D-Glucose 6-phosphate (R08639, EC 5.4.2.2). Catalysed by phosphoglucomutase: KO116_02920; phosphomannomutase / phosphoglucomutase: KO116_03812.
1D-myo-Inositol 3-phosphate => myo-Inositol. 1D-myo-Inositol 3-phosphate + H2O <=> myo-Inositol + Orthophosphate (R01187, EC 3.1.3.25). Catalysed by myo-inositol-1(or 4)-monophosphatase: KO116_02368, KO116_03407, KO116_03678.
myo-Inositol => 2,4,6/3,5-Pentahydroxycyclohexanone. myo-Inositol + NAD+ <=> 2,4,6/3,5-Pentahydroxycyclohexanone + NADH + H+ (R01183, EC 1.1.1.18). Catalysed by myo-inositol 2-dehydrogenase / D-chiro-inositol 1-dehydrogenase: KO116_00586.
D-Glucose => D-Glucose 6-phosphate. ATP + D-Glucose <=> ADP + D-Glucose 6-phosphate (R00299, EC 2.7.1.2). Catalysed by glucokinase: KO116_01842.

Modules complete in this genome:
dTDP-L-Rha biosynthesis, Glc-1P => dTDP-L-Rha (M00793)
